One subsystem of Gut microbiome atlas model msp_0708, a genome-scale metabolic model of Ruminococcus sp. CAG:563 (metagenomic species pangenome msp_0708): 7 reactions.
The model file names no subsystems; reactions are grouped by the subsystem or pathway that their identifiers have in BiGG, VMH, KEGG or MetaCyc, so a group may be only a fragment of its pathway.

1. GTP 7,8-8,9-dihydrolase (pyrophosphate-forming), EC 3.5.4.25
   3 H2O + GTP -> PPi + Formate + H+ + 2,5-Diamino-6-(5'-phosphoribosylamino)-4-pyrimidineone  (cytosol)

2. 5-amino-6-(5-phosphoribitylamino)uracil:NADP+ 1'-oxidoreductase, EC 1.1.1.193
   NADPH + H+ + 5-Amino-6--5-phosphoribosylaminouracil -> NADP + 5-Amino-6--5-phosphoribitylaminouracil  (cytosol)

3. pyrimidine phosphatase, EC 3.1.3.-
   H2O + 5-Amino-6--5-phosphoribitylaminouracil -> Phosphate + H+ + 4--1-D-Ribitylamino-5-aminouracil  (cytosol)

4. 6,7-Dimethyl-8-(1-D-ribityl)lumazine:6,7-dimethyl-8-(1-D-ribityl), EC 2.5.1.9
   4--1-D-Ribitylamino-5-aminouracil + 3-4-dihydroxy-2-butanone4-phosphate <-> 2 H2O + Phosphate + H+ + 6-7-Dimethyl-8--1-D-ribityllumazine  (cytosol)

5. ATP:FMN adenylyltransferase, EC 2.7.7.2
   ATP + FMN -> PPi + FAD  (cytosol)

6. Riboflavin-5-phosphate phosphohydrolase (acid optimum), EC 3.1.3.2
   H2O + FMN -> Phosphate + H+ + Riboflavin  (cytosol)

7. ATP:riboflavin 5'-phosphotransferase, EC 2.7.1.26
   ATP + Riboflavin -> ADP + FMN  (cytosol)

Subsystem: Riboflavin metabolism